Galactose metabolism in an organism or community that the file does not name
Subsystem of Oleispira_sp_MAG_04_testmultiplegenomes (TheMEMOLab/SalmonMicrobialGenomeAtlas_SMGA), a genome-scale metabolic model of an organism or community that the file does not name. It holds 4 reactions and 4 genes.

reaction | equation | compartment | EC | gene rule | PMID
Galactose-1-Phosphate Uridylyltransferase | D-galactopyranose 1-phosphate + H+ + UTP <=> Diphosphate + UDP-D-galactose(2-) | cytosol | 2.7.7.10, 2.7.7.64 | Oleispira_sp._MAG_04__testmultiplegenomes.RAST.CDS.485 | -
UDPglucose 4-Epimerase | UDPglucose <=> UDP-D-galactose(2-) | cytosol | 5.1.3.2 | Oleispira_sp._MAG_04__testmultiplegenomes.RAST.CDS.1819 or Oleispira_sp._MAG_04__testmultiplegenomes.RAST.CDS.3674 | -
UDPglucose-Hexose-1-Phosphate Uridylyltransferase | D-galactopyranose 1-phosphate + UDPglucose <=> D-Glucose 1-phosphate + UDP-D-galactose(2-) | cytosol | 2.7.7.12 | Oleispira_sp._MAG_04__testmultiplegenomes.RAST.CDS.485 | -
UTP-Glucose-1-Phosphate Uridylyltransferase | D-Glucose 1-phosphate + H+ + UTP <=> Diphosphate + UDPglucose | cytosol | - | Oleispira_sp._MAG_04__testmultiplegenomes.RAST.CDS.376 | -